One subsystem of bin_002 (David-Lee86/min-com-choc), a genome-scale metabolic model of an organism or community that the file does not name: 5 reactions and 1 gene.

reaction | equation | compartment | EC | gene rule | PMID
TRANS-RXN-323 | a chitodextrin [extracellular] => a chitodextrin [cytosol] | several | - | - | -
N,N'-diacetylchitobiose synthase | a chitodextrin + H2O => N,N'-diacetylchitobiose + N,N',N''-triacetylchitotriose | cytosol | - | - | -
N,N'-diacetylchitobiose β-N-acetylglucosaminidase | N,N'-diacetylchitobiose + H2O => 2 N-Acetyl-D-glucosamine | cytosol | - | - | -
chitotriose β-N-acetylglucosaminidase | N,N',N''-triacetylchitotriose + H2O => N,N'-diacetylchitobiose + N-Acetyl-D-glucosamine | cytosol | - | - | -
(1->4)-2-acetamido-2-deoxy-beta-D-glucan glycanohydrolase | chitin + H2O => 2 a chitodextrin | cytosol | - | bin_002_contig12_258773_259282_+ | -

Subsystem: chitin degradation II (Vibrio)